A KEGG organism pathway
Organism: Elaeis guineensis (African oil palm) (Eukaryotes > Plants > Monocots > Palm family)
Projected from a reference pathway through KEGG orthologs, so not all of it need apply to this organism.

[Reaction sequence 1]
Step 1: ADP => dADP. dADP + Thioredoxin disulfide + H2O <=> Thioredoxin + ADP (R02017, EC 1.17.4.1). Catalysed by ribonucleoside-diphosphate reductase subunit M1: 105038036, 105041246, 105048410; ribonucleoside-diphosphate reductase subunit M2: 105032431, 105042120.
Step 2: dADP <=> dATP. ATP + dADP <=> ADP + dATP (R01137, EC 2.7.4.6). Catalysed by nucleoside-diphosphate kinase: 105034341, 105043765, 105047333, 105053002, 105053933.
Step 3: New starting compound: GDP => dGDP. dGDP + Thioredoxin disulfide + H2O <=> GDP + Thioredoxin (R02019, EC 1.17.4.1). Catalysed by ribonucleoside-diphosphate reductase subunit M1: 105038036, 105041246, 105048410; ribonucleoside-diphosphate reductase subunit M2: 105032431, 105042120.
Step 4: dGDP <=> dGTP. ATP + dGDP <=> ADP + dGTP (R01857, EC 2.7.4.6). Catalysed by nucleoside-diphosphate kinase: 105034341, 105043765, 105047333, 105053002, 105053933.
Step 5: New starting compound: CDP => dCDP. dCDP + Thioredoxin disulfide + H2O <=> Thioredoxin + CDP (R02024, EC 1.17.4.1). Catalysed by ribonucleoside-diphosphate reductase subunit M1: 105038036, 105041246, 105048410; ribonucleoside-diphosphate reductase subunit M2: 105032431, 105042120.
Step 6: dCDP <=> dCTP. ATP + dCDP <=> ADP + dCTP (R02326, EC 2.7.4.6). Catalysed by nucleoside-diphosphate kinase: 105034341, 105043765, 105047333, 105053002, 105053933.
Step 7: New starting compound: UDP <=> dUDP. dUDP + Thioredoxin disulfide + H2O <=> Thioredoxin + UDP (R02018, EC 1.17.4.1). Catalysed by ribonucleoside-diphosphate reductase subunit M1: 105038036, 105041246, 105048410; ribonucleoside-diphosphate reductase subunit M2: 105032431, 105042120.
Step 8: dUDP <=> dUTP. ATP + dUDP <=> ADP + dUTP (R02331, EC 2.7.4.6). Catalysed by nucleoside-diphosphate kinase: 105034341, 105043765, 105047333, 105053002, 105053933.

[Reaction sequence 2]
Step 1: UDP <=> dUDP. Reaction R02018 (105038036, 105041246, 105048410, 105032431, 105042120), as in step 7 of reaction sequence 1.
Step 2: dUDP <=> dUTP. Reaction R02331 (105034341, 105043765, 105047333, 105053002, 105053933), as in step 8 of reaction sequence 1.
Step 3: dUTP => dUMP. dUTP + H2O <=> dUMP + Diphosphate (R02100, EC 3.6.1.23). Catalysed by dUTP diphosphatase: 105036047, 105055060, 105055866.
Step 4: dUMP => dTMP. dUMP + 5,10-Methylenetetrahydrofolate <=> Dihydrofolate + dTMP (R02101, EC 2.1.1.45). Catalysed by dihydrofolate reductase / thymidylate synthase: 105046541, 105048636.
Step 5: dTMP => dTDP. ATP + dTMP <=> ADP + dTDP (R02094, EC 2.7.4.9). Catalysed by dTMP kinase: 105035729.
Step 6: dTDP <=> dTTP. ATP + dTDP <=> ADP + dTTP (R02093, EC 2.7.4.6). Catalysed by nucleoside-diphosphate kinase: 105034341, 105043765, 105047333, 105053002, 105053933.

[Reaction sequence 3]
Step 1: IMP => Xanthosine 5'-phosphate. IMP + NAD+ + H2O <=> Xanthosine 5'-phosphate + NADH + H+ (R01130, EC 1.1.1.205). Catalysed by IMP dehydrogenase: 105043919.
Step 2: Xanthosine 5'-phosphate => GMP. ATP + Xanthosine 5'-phosphate + Ammonia <=> AMP + Diphosphate + GMP (R01230, EC 6.3.5.2). Catalysed by GMP synthase (glutamine-hydrolysing): 105054864, 105059036. Alternatively: ATP + Xanthosine 5'-phosphate + L-Glutamine + H2O <=> AMP + Diphosphate + GMP + L-Glutamate (R01231, EC 6.3.5.2). Catalysed by GMP synthase (glutamine-hydrolysing): 105054864, 105059036.
Step 3: GMP <=> GDP. ATP + GMP <=> ADP + GDP (R00332, EC 2.7.4.8). Catalysed by guanylate kinase: 105034991, 105035252, 105046521, 105056539.
Step 4: GDP <=> GTP. ATP + GDP <=> ADP + GTP (R00330, EC 2.7.4.6). Catalysed by nucleoside-diphosphate kinase: 105034341, 105043765, 105047333, 105053002, 105053933.

[Reaction sequence 4]
Step 1: UMP <=> UDP. ATP + UMP <=> ADP + UDP (R00158, EC 2.7.4.14, 2.7.4.22). Catalysed by uridylate kinase: 105038325; UMP-CMP kinase: 105041851, 105043268, 105054924, 105059570.
Step 2: UDP <=> UTP. ATP + UDP <=> ADP + UTP (R00156, EC 2.7.4.6). Catalysed by nucleoside-diphosphate kinase: 105034341, 105043765, 105047333, 105053002, 105053933.
Step 3: UTP => CTP. ATP + UTP + Ammonia <=> ADP + Orthophosphate + CTP (R00571, EC 6.3.4.2). Catalysed by CTP synthase: 105039067, 105040684, 105047585, 105052573. Alternatively: ATP + UTP + L-Glutamine + H2O <=> ADP + Orthophosphate + CTP + L-Glutamate (R00573, EC 6.3.4.2). Catalysed by CTP synthase: 105039067, 105040684, 105047585, 105052573.
Step 4: CTP <=> CDP. ATP + CDP <=> ADP + CTP (R00570, EC 2.7.4.6). Catalysed by nucleoside-diphosphate kinase: 105034341, 105043765, 105047333, 105053002, 105053933.

[Reaction sequence 5]
Step 1: IMP => N6-(1,2-Dicarboxyethyl)-AMP. GTP + IMP + L-Aspartate <=> GDP + Orthophosphate + N6-(1,2-Dicarboxyethyl)-AMP (R01135, EC 6.3.4.4). Catalysed by adenylosuccinate synthase: 105033598, 105034717.
Step 2: N6-(1,2-Dicarboxyethyl)-AMP => AMP. N6-(1,2-Dicarboxyethyl)-AMP <=> Fumarate + AMP (R01083, EC 4.3.2.2). Catalysed by adenylosuccinate lyase: 105044982.
Step 3: AMP <=> ADP. ATP + AMP <=> 2 ADP (R00127, EC 2.7.4.3). Catalysed by adenylate kinase: 105035021, 105035499, 105036661, 105037896, 105049778, 105050085, 105051393, 105053460, 105058903, 140859638; adenylate kinase: 105055136, 105059667.
Step 4: ADP <=> ATP. ATP + NDP <=> ADP + Nucleoside triphosphate (R00331, EC 2.7.4.6). Catalysed by nucleoside-diphosphate kinase: 105034341, 105043765, 105047333, 105053002, 105053933.

[Reaction sequence 6 (genes listed for only part of it)]
Step 1: AMP => IMP. AMP + H2O <=> IMP + Ammonia (R00181, EC 3.5.4.6). Catalysed by AMP deaminase: 105044580, 105057110.
Step 2: IMP => Inosine. IMP + H2O <=> Inosine + Orthophosphate (R01126, EC 3.1.3.5). Catalysed by 5'/3'-nucleotidase: 105034292, 105047656, 105054982.
Step 3: From the substrate of step 1: AMP => Adenosine. AMP + H2O <=> Adenosine + Orthophosphate (R00183, EC 3.1.3.5). Catalysed by 5'/3'-nucleotidase: 105034292, 105047656, 105054982.
Step 4: Adenosine => Inosine. Reaction R01560. No gene is listed for this step.
Step 5: Inosine <=> Hypoxanthine. Reaction R01863. No gene is listed for this step.
Step 6: Hypoxanthine => Xanthine. Hypoxanthine + NAD+ + H2O <=> Xanthine + NADH + H+ (R01768, EC 1.17.1.4). Catalysed by xanthine dehydrogenase/oxidase: 105056188. Alternatively: Hypoxanthine + Oxygen + H2O <=> Xanthine + Hydrogen peroxide (R01769, EC 1.17.3.2). Catalysed by xanthine dehydrogenase/oxidase: 105056188.
Step 7: Xanthine => Urate. Xanthine + NAD+ + H2O <=> Urate + NADH + H+ (R02103, EC 1.17.1.4). Catalysed by xanthine dehydrogenase/oxidase: 105056188. Alternatively: Xanthine + H2O + Oxygen <=> Urate + Hydrogen peroxide (R02107, EC 1.17.3.2). Catalysed by xanthine dehydrogenase/oxidase: 105056188.

[Further reactions]
  GMP => Guanosine. GMP + H2O <=> Guanosine + Orthophosphate (R01227, EC 3.1.3.5). Catalysed by 5'/3'-nucleotidase: 105034292, 105047656, 105054982.
  ADP => AMP. ADP + H2O <=> AMP + Orthophosphate (R00122, EC 3.6.1.5). Catalysed by apyrase: 105041734, 105046103, 105058311; apyrase: 105044896, 105046067, 105046068, 105057256, 140858074.
  Adenine <=> AMP. AMP + Diphosphate <=> Adenine + 5-Phospho-alpha-D-ribose 1-diphosphate (R00190, EC 2.4.2.7). Catalysed by adenine phosphoribosyltransferase: 105034067, 105037976, 105043607, 105054024.
  Hypoxanthine => IMP. IMP + Diphosphate <=> Hypoxanthine + 5-Phospho-alpha-D-ribose 1-diphosphate (R01132, EC 2.4.2.8). Catalysed by hypoxanthine phosphoribosyltransferase: 105037355, 105040350.
  GDP => GMP. GDP + H2O <=> GMP + Orthophosphate (R00328, EC 3.6.1.5). Catalysed by apyrase: 105041734, 105046103, 105058311; apyrase: 105044896, 105046067, 105046068, 105057256, 140858074.
  dGMP => Deoxyguanosine. dGMP + H2O <=> Deoxyguanosine + Orthophosphate (R01968, EC 3.1.3.5, 3.1.3.89). Catalysed by 5'/3'-nucleotidase: 105034292, 105047656, 105054982; 5'-deoxynucleotidase: 105031984, 105047108.
  Guanine => GMP. GMP + Diphosphate <=> Guanine + 5-Phospho-alpha-D-ribose 1-diphosphate (R01229, EC 2.4.2.8). Catalysed by hypoxanthine phosphoribosyltransferase: 105037355, 105040350.
  dGMP <=> dGDP. ATP + dGMP <=> ADP + dGDP (R02090, EC 2.7.4.8). Catalysed by guanylate kinase: 105034991, 105035252, 105046521, 105056539.
  CDP => CMP. CDP + H2O <=> CMP + Orthophosphate (R00514, EC 3.6.1.5). Catalysed by apyrase: 105041734, 105046103, 105058311; apyrase: 105044896, 105046067, 105046068, 105057256, 140858074.
  Uracil => UMP. UMP + Diphosphate <=> Uracil + 5-Phospho-alpha-D-ribose 1-diphosphate (R00966, EC 2.4.2.9). Catalysed by uracil phosphoribosyltransferase: 105046350, 105052170.
  UMP => Uridine. UMP + H2O <=> Uridine + Orthophosphate (R00963, EC 3.1.3.5). Catalysed by 5'/3'-nucleotidase: 105034292, 105047656, 105054982.
  Uridine => UMP. ATP + Uridine <=> ADP + UMP (R00964, EC 2.7.1.48). Catalysed by uridine kinase: 105048926, 105048976, 105049675, 105056279, 105058734.
  Uridine => UMP. GTP + Uridine <=> GDP + UMP (R00968, EC 2.7.1.48). Catalysed by uridine kinase: 105048926, 105048976, 105049675, 105056279, 105058734.
  Uridine => Uracil. Uridine + H2O <=> Uracil + D-Ribose (R01080, EC 3.2.2.3). Catalysed by uridine nucleosidase: 105035805, 105036593, 105038591, 105061383.
  CMP => Cytidine. CMP + H2O <=> Cytidine + Orthophosphate (R00511, EC 3.1.3.5, 3.1.3.91). Catalysed by 5'/3'-nucleotidase: 105034292, 105047656, 105054982; 7-methylguanosine nucleotidase: 105034493.
  Cytidine => CMP. ATP + Cytidine <=> ADP + CMP (R00513, EC 2.7.1.48). Catalysed by uridine kinase: 105048926, 105048976, 105049675, 105056279, 105058734.
  CMP <=> CDP. ATP + CMP <=> ADP + CDP (R00512, EC 2.7.4.14). Catalysed by UMP-CMP kinase: 105041851, 105043268, 105054924, 105059570.
  Cytidine => CMP. GTP + Cytidine <=> GDP + CMP (R00517, EC 2.7.1.48). Catalysed by uridine kinase: 105048926, 105048976, 105049675, 105056279, 105058734.
  Cytidine => Uridine. Cytidine + H2O <=> Uridine + Ammonia (R01878, EC 3.5.4.5). Catalysed by cytidine deaminase: 105047686, 105058482, 140858403.
  dCTP => dCMP. dCTP + H2O <=> dCMP + Diphosphate (R01668, EC 3.6.1.12). Catalysed by dCTP diphosphatase: 105033616, 105034711, 105051224, 105054481.
  dCMP => dUMP. dCMP + H2O <=> dUMP + Ammonia (R01663, EC 3.5.4.12). Catalysed by dCMP deaminase: 105048905.
  dUMP => dUDP. ATP + dUMP <=> ADP + dUDP (R02098, EC 2.7.4.9). Catalysed by dTMP kinase: 105035729.
  dUMP => Deoxyuridine. dUMP + H2O <=> Deoxyuridine + Orthophosphate (R02102, EC 3.1.3.5, 3.1.3.89). Catalysed by 5'/3'-nucleotidase: 105034292, 105047656, 105054982; 5'-deoxynucleotidase: 105031984, 105047108.
  Deoxyuridine => dUMP. ATP + Deoxyuridine <=> ADP + dUMP (R02099, EC 2.7.1.21). Catalysed by thymidine kinase: 105034377, 105034855.
  dCMP => Deoxycytidine. dCMP + H2O <=> Deoxycytidine + Orthophosphate (R01664, EC 3.1.3.5, 3.1.3.89). Catalysed by 5'/3'-nucleotidase: 105034292, 105047656, 105054982; 5'-deoxynucleotidase: 105031984, 105047108.
  dCMP <=> dCDP. ATP + dCMP <=> ADP + dCDP (R01665, EC 2.7.4.14). Catalysed by UMP-CMP kinase: 105041851, 105043268, 105054924, 105059570.
  Deoxycytidine => Deoxyuridine. Deoxycytidine + H2O <=> Deoxyuridine + Ammonia (R02485, EC 3.5.4.5). Catalysed by cytidine deaminase: 105047686, 105058482, 140858403.
  dTMP => Thymidine. dTMP + H2O <=> Thymidine + Orthophosphate (R01569, EC 3.1.3.5, 3.1.3.89). Catalysed by 5'/3'-nucleotidase: 105034292, 105047656, 105054982; 5'-deoxynucleotidase: 105031984, 105047108.
  Thymidine => dTMP. ATP + Thymidine <=> ADP + dTMP (R01567, EC 2.7.1.21). Catalysed by thymidine kinase: 105034377, 105034855.
  dTDP => dTMP. dTDP + H2O <=> dTMP + Orthophosphate (R02092, EC 3.6.1.5). Catalysed by apyrase: 105041734, 105046103, 105058311; apyrase: 105044896, 105046067, 105046068, 105057256, 140858074.
  dTTP => dTDP. dTTP + H2O <=> dTDP + Orthophosphate (R02095, EC 3.6.1.5). Catalysed by apyrase: 105041734, 105046103, 105058311; apyrase: 105044896, 105046067, 105046068, 105057256, 140858074.
  dTTP => dTMP. dTTP + H2O <=> dTMP + Diphosphate (R11323, EC 3.6.1.9). Catalysed by ectonucleotide pyrophosphatase/phosphodiesterase family member 1/3: 105047967.
  Adenosine <=> AMP. ATP + Adenosine <=> ADP + AMP (R00185, EC 2.7.1.20). Catalysed by adenosine kinase: 105044315, 105054498.
  Xanthine => Xanthosine 5'-phosphate. Xanthosine 5'-phosphate + Diphosphate <=> Xanthine + 5-Phospho-alpha-D-ribose 1-diphosphate (R02142, EC 2.4.2.8). Catalysed by hypoxanthine phosphoribosyltransferase: 105037355, 105040350.
  Xanthosine 5'-phosphate => Xanthosine. Xanthosine 5'-phosphate + H2O <=> Xanthosine + Orthophosphate (R02719, EC 3.1.3.5). Catalysed by 5'/3'-nucleotidase: 105034292, 105047656, 105054982.
  ATP => ADP. ATP + H2O <=> ADP + Orthophosphate (R00086, EC 3.6.1.15, 3.6.1.5). Catalysed by apyrase: 105041734, 105046103, 105058311; nucleoside-triphosphatase: 105042666; apyrase: 105044896, 105046067, 105046068, 105057256, 140858074.
  ATP => AMP. ATP + H2O <=> AMP + Diphosphate (R00087, EC 3.6.1.9). Catalysed by ectonucleotide pyrophosphatase/phosphodiesterase family member 1/3: 105047967.
  GTP => GDP. GTP + H2O <=> GDP + Orthophosphate (R00335, EC 3.6.1.5). Catalysed by apyrase: 105041734, 105046103, 105058311; apyrase: 105044896, 105046067, 105046068, 105057256, 140858074.
  GTP => GMP. GTP + H2O <=> GMP + Diphosphate (R00426, EC 3.6.1.9). Catalysed by ectonucleotide pyrophosphatase/phosphodiesterase family member 1/3: 105047967.
  UTP => UDP. UTP + H2O <=> UDP + Orthophosphate (R00159, EC 3.6.1.5). Catalysed by apyrase: 105041734, 105046103, 105058311; apyrase: 105044896, 105046067, 105046068, 105057256, 140858074.
  UTP => UMP. UTP + H2O <=> UMP + Diphosphate (R00662, EC 3.6.1.9). Catalysed by ectonucleotide pyrophosphatase/phosphodiesterase family member 1/3: 105047967.
  CTP => CMP. CTP + H2O <=> CMP + Diphosphate (R00515, EC 3.6.1.9). Catalysed by ectonucleotide pyrophosphatase/phosphodiesterase family member 1/3: 105047967.
  CTP => CDP. CTP + H2O <=> CDP + Orthophosphate (R00569, EC 3.6.1.5). Catalysed by apyrase: 105041734, 105046103, 105058311; apyrase: 105044896, 105046067, 105046068, 105057256, 140858074.
  XTP => Xanthosine 5'-phosphate. XTP + H2O <=> Xanthosine 5'-phosphate + Diphosphate (R02720, EC 3.6.1.66). Catalysed by XTP/dITP diphosphohydrolase: 105043160, 140850806.
  dIDP <=> dITP. ATP + dIDP <=> ADP + dITP (R03530, EC 2.7.4.6). Catalysed by nucleoside-diphosphate kinase: 105034341, 105043765, 105047333, 105053002, 105053933.
  dITP => 2'-Deoxyinosine 5'-phosphate. dITP + H2O <=> 2'-Deoxyinosine 5'-phosphate + Diphosphate (R03531, EC 3.6.1.66). Catalysed by XTP/dITP diphosphohydrolase: 105043160, 140850806.
  2'-Deoxyinosine 5'-phosphate => Deoxyinosine. 2'-Deoxyinosine 5'-phosphate + H2O <=> Deoxyinosine + Orthophosphate (R12958, EC 3.1.3.5, 3.1.3.89). Catalysed by 5'/3'-nucleotidase: 105034292, 105047656, 105054982; 5'-deoxynucleotidase: 105031984, 105047108.
  ITP => IDP. ITP + H2O <=> IDP + Orthophosphate (R00719, EC 3.6.1.5). Catalysed by apyrase: 105041734, 105046103, 105058311; apyrase: 105044896, 105046067, 105046068, 105057256, 140858074.
  IDP <=> ITP. ATP + IDP <=> ADP + ITP (R00722, EC 2.7.4.6). Catalysed by nucleoside-diphosphate kinase: 105034341, 105043765, 105047333, 105053002, 105053933.
  IDP => IMP. IDP + H2O <=> IMP + Orthophosphate (R00961, EC 3.6.1.5). Catalysed by apyrase: 105041734, 105046103, 105058311; apyrase: 105044896, 105046067, 105046068, 105057256, 140858074.
  dAMP <=> dADP. ATP + dAMP <=> ADP + dADP (R01547, EC 2.7.4.3). Catalysed by adenylate kinase: 105035021, 105035499, 105036661, 105037896, 105049778, 105050085, 105051393, 105053460, 105058903, 140859638; adenylate kinase: 105055136, 105059667.
  dAMP => Deoxyadenosine. dAMP + H2O <=> Deoxyadenosine + Orthophosphate (R02088, EC 3.1.3.5, 3.1.3.89). Catalysed by 5'/3'-nucleotidase: 105034292, 105047656, 105054982; 5'-deoxynucleotidase: 105031984, 105047108.

Name of this pathway: Nucleotide metabolism - Elaeis guineensis (African oil palm)
KEGG pathway egu01232
Class: Pathway map

[Modules complete in this genome]
  Adenine ribonucleotide biosynthesis, IMP => ADP,ATP (M00049)
  Guanine ribonucleotide biosynthesis, IMP => GDP,GTP (M00050)
  Pyrimidine ribonucleotide biosynthesis, UMP => UDP/UTP,CDP/CTP (M00052)
  Deoxyribonucleotide biosynthesis, ADP/GDP/CDP/UDP => dATP/dGTP/dCTP/dUTP (M00053)
  Pyrimidine deoxyribonucleotide biosynthesis, UDP => dTTP (M00938)
